Butanoate metabolism - Streptococcus pyogenes MGAS8232 (serotype M18)
KEGG pathway spm00650
Organism: Streptococcus pyogenes MGAS8232 (serotype M18) (Prokaryotes > Bacteria > Bacilli > Streptococcus)
Genes are placed on KEGG's reference pathway by orthology. The organism may not use every step.
Class: Metabolism > Carbohydrate metabolism

Ketone body biosynthesis, acetyl-CoA => acetoacetate/3-hydroxybutyrate/acetone (module M00088, partly present):
Step 1: Acetyl-CoA <=> Acetoacetyl-CoA. 2 Acetyl-CoA <=> CoA + Acetoacetyl-CoA (R00238, EC 2.3.1.9). Catalysed by acetyl-CoA C-acetyltransferase: spyM18_0136, atoB (spyM18_1645), spyM18_0590.
Step 2: Acetoacetyl-CoA + Acetyl-CoA => (S)-3-Hydroxy-3-methylglutaryl-CoA. (S)-3-Hydroxy-3-methylglutaryl-CoA + CoA <=> Acetyl-CoA + H2O + Acetoacetyl-CoA (R01978, EC 2.3.3.10). Catalysed by hydroxymethylglutaryl-CoA synthase: mvaS2 (spyM18_0942).
Step 3: (S)-3-Hydroxy-3-methylglutaryl-CoA => Acetoacetate + Acetyl-CoA. Reaction R01360. No gene is listed for this step.
Step 4: Acetoacetate <=> (R)-3-Hydroxybutanoate. (R)-3-Hydroxybutanoate + NAD+ <=> Acetoacetate + NADH + H+ (R01361, EC 1.1.1.30). Catalysed by 3-hydroxybutyrate dehydrogenase: spyM18_1649.
Step 5: From the product of step 3: Acetoacetate => Acetone. Reaction R01366. No gene is listed for this step.

Further reactions:
  Succinate semialdehyde => Succinate. Succinate semialdehyde + NAD+ + H2O <=> Succinate + NADH + H+ (R00713, EC 1.2.1.16). Catalysed by succinate-semialdehyde dehydrogenase / glutarate-semialdehyde dehydrogenase: spyM18_1041.
  Succinate semialdehyde => Succinate. Succinate semialdehyde + NADP+ + H2O <=> Succinate + NADPH + H+ (R00714, EC 1.2.1.16, 1.2.1.79). Catalysed by succinate-semialdehyde dehydrogenase / glutarate-semialdehyde dehydrogenase: spyM18_1041.
  Acetoacetyl-CoA <=> Acetoacetate. Acetoacetyl-CoA + Acetate <=> Acetoacetate + Acetyl-CoA (R01359, EC 2.8.3.8). Catalysed by acetate CoA/acetoacetate CoA-transferase alpha subunit: atoD (spyM18_1646), spyM18_0137; acetate CoA/acetoacetate CoA-transferase beta subunit: spyM18_0138, atoA (spyM18_1647).
  Propan-2-ol <=> Acetone. Propan-2-ol + NAD+ <=> Acetone + NADH + H+ (R10703, EC 1.1.1.-). Catalysed by alcohol dehydrogenase: spyM18_1073.
  Pyruvate => Acetyl-CoA. Acetyl-CoA + Formate <=> CoA + Pyruvate (R00212, EC 2.3.1.54). Catalysed by formate C-acetyltransferase: pfl (spyM18_1912).
  (R)-Acetoin <=> (R,R)-Butane-2,3-diol. (R,R)-Butane-2,3-diol + NAD+ <=> (R)-Acetoin + NADH + H+ (R02946, EC 1.1.1.4). Catalysed by meso-butanediol dehydrogenase / (S,S)-butanediol dehydrogenase / diacetyl reductase: spyM18_0709.
  Diacetyl => (R)-Acetoin. (R)-Acetoin + NAD+ <=> Diacetyl + NADH + H+ (R02855, EC 1.1.1.303). Catalysed by meso-butanediol dehydrogenase / (S,S)-butanediol dehydrogenase / diacetyl reductase: spyM18_0709.
  Diacetyl => (S)-Acetoin. Diacetyl + NADH + H+ <=> (S)-Acetoin + NAD+ (R09078, EC 1.1.1.304). Catalysed by meso-butanediol dehydrogenase / (S,S)-butanediol dehydrogenase / diacetyl reductase: spyM18_0709.
  (S)-Acetoin <=> (S,S)-Butane-2,3-diol. (S,S)-Butane-2,3-diol + NAD+ <=> (S)-Acetoin + NADH + H+ (R03707, EC 1.1.1.76). Catalysed by meso-butanediol dehydrogenase / (S,S)-butanediol dehydrogenase / diacetyl reductase: spyM18_0709.
  Butanal => Butanoyl-CoA. Butanal + CoA + NAD+ <=> Butanoyl-CoA + NADH + H+ (R01172, EC 1.2.1.10). Catalysed by acetaldehyde dehydrogenase / alcohol dehydrogenase: adhE (spyM18_0043).
  Butanoyl-CoA <=> Butanoic acid. Butanoyl-CoA + Acetate <=> Butanoic acid + Acetyl-CoA (R01179, EC 2.8.3.8). Catalysed by acetate CoA/acetoacetate CoA-transferase alpha subunit: atoD, spyM18_0137; acetate CoA/acetoacetate CoA-transferase beta subunit: spyM18_0138, atoA.
  Glutaconyl-1-CoA => Crotonoyl-CoA. Glutaconyl-1-CoA <=> Crotonoyl-CoA + CO2 (R03028, EC 1.3.8.6, 7.2.4.5). Catalysed by carboxybiotin decarboxylase: spyM18_1129, spyM18_1135; glutaconyl-CoA/methylmalonyl-CoA decarboxylase subunit gamma: spyM18_1128, spyM18_1134.
  meso-2,3-Butanediol <=> (R)-Acetoin. meso-2,3-Butanediol + NAD+ <=> (R)-Acetoin + NADH + H+ (R10505, EC 1.1.1.-). Catalysed by meso-butanediol dehydrogenase / (S,S)-butanediol dehydrogenase / diacetyl reductase: spyM18_0709.
